One subsystem of Generated by homology with MetaCyc database (JunGeng/Microbiota-D3), a genome-scale metabolic model of Blautia obeum ATCC 29174: 3 reactions and 4 genes.

- L-cysteine + -Cys- → L-alanine + C15812 in the system. cysteine desulfurase;L-cysteine:[protein cysteine] sulfurtransferase, encoded by NQ503_RS12085 or nifS.
- ATP + A(H2) + TusE-S-sulfanylcysteine + a tRNA uridine34 → AMP + an oxidized electron carrier + diphosphate + H+ + TusE-L-cysteine + a 2-thiouridine in tRNA in the system. tRNA-specific 2-thiouridylase (EC 2.8.1.13), encoded by mnmA.
- an oxidized electron carrier + glycine + GTP + (-)CH2H4folate + H2O + a 2-thiouridine in tRNA → DIHYDROFOLATE-GLU-N + A(H2) + GDP + 2 H+ + phosphate + a 5-carboxymethylaminomethyl-2-thiouridine34 in tRNA in the system. 5-carboxymethylaminomethyluridine-tRNA synthase, encoded by mnmG.

Subsystem: tRNA-uridine 2-thiolation (bacteria)